Pyruvate metabolism in Vibrio harveyi (strain ATCC BAA-1116 / BB120)
Subsystem of Path2Models BMID000000141415, a genome-scale metabolic model of Vibrio harveyi (strain ATCC BAA-1116 / BB120). It holds 41 reactions and 106 genes.
The model assigns no subsystems; reactions are grouped by the KEGG pathway of their KEGG reaction, so a group may be only a fragment of its pathway. Arrows are two-way because the pipeline did not curate directions.

1. Acetyl-CoA:acetyl-CoA C-acetyltransferase (MNXR341_i), EC 2.3.1.16, 2.3.1.9
   CoA + acetoacetyl-CoA(4-) <=> 2 acetyl-CoA(4-)  (intracellular)
   Genes: VIBHAR_01631 or VIBHAR_05366 or VIBHAR_05482

2. acetyl-CoA:enzyme N6-(dihydrolipoyl)lysine S-acetyltransferase (MNXR15075_i), EC 2.3.1.12
   dihydrolipoylprotein + acetyl-CoA(4-) <=> CoA + [Dihydrolipoyllysine-residue acetyltransferase] S-acetyldihydrolipoyllysine  (intracellular)
   Genes: VIBHAR_03463 or VIBHAR_05553 or VIBHAR_00037 or VIBHAR_03462 or VIBHAR_03464 or VIBHAR_05554 or VIBHAR_05555

3. R03270 (MNXR59470_i), EC 1.2.4.1
   H(+) + [Dihydrolipoyllysine-residue acetyltransferase] S-acetyldihydrolipoyllysine + Thiamine diphosphate <=> 2-Hydroxyethyl-ThPP + Enzyme N6-(lipoyl)lysine  (intracellular)
   Genes: VIBHAR_03464 or VIBHAR_05554 or VIBHAR_05555 or VIBHAR_00037 or VIBHAR_03462 or VIBHAR_03463 or VIBHAR_05553

4. pyruvate:thiamin diphosphate acetaldehydetransferase (decarboxylating) (MNXR59103_i), EC 1.2.4.1, 2.2.1.6, 4.1.1.1
   H(+) + H(+) + pyruvate + Thiamine diphosphate <=> CO(2) + 2-Hydroxyethyl-ThPP  (intracellular)
   Genes: VIBHAR_03464 or VIBHAR_05554 or VIBHAR_05555 or VIBHAR_00410 or VIBHAR_00411 or VIBHAR_00825 or VIBHAR_00826 or VIBHAR_00037 or VIBHAR_03462 or VIBHAR_03463 or VIBHAR_05553 or MetaCyc_GJCH_4540_MONOMER or MetaCyc_GJCH_4541_MONOMER or MetaCyc_GJCH_3455_MONOMER

5. ATP:oxaloacetate carboxy-lyase (transphosphorylating;phosphoenolpyruvate-forming) (MNXR4383_i), EC 4.1.1.49
   CO(2) + ADP + phosphoenolpyruvate <=> ATP + oxaloacetate  (intracellular)
   Genes: VIBHAR_00597 or VIBHAR_00045 or MetaCyc_GJCH_44_MONOMER or MetaCyc_GJCH_588_MONOMER

6. (S)-malate:NAD+ oxidoreductase (MNXR3464_i), EC 1.1.1.299, 1.1.1.37, 1.1.1.38
   H(+) + NADH(2-) + oxaloacetate <=> NAD(+) + (S)-malate  (intracellular)
   Genes: VIBHAR_00795 or MetaCyc_GJCH_50_MONOMER

7. (S)-malate hydro-lyase (fumarate-forming) (MNXR2338_i), EC 4.2.1.2
   H2O + fumarate(2-) <=> (S)-malate  (intracellular)
   Genes: VIBHAR_00163 or VIBHAR_01915 or MetaCyc_GJCH_162_MONOMER or MetaCyc_GJCH_1905_MONOMER

8. (S)-malate:NAD+ oxidoreductase (decarboxylating) (MNXR3470_i), EC 1.1.1.38, 1.1.1.39, 1.1.1.40, 4.1.1.3
   NAD(+) + (S)-malate <=> NADH(2-) + CO(2) + pyruvate  (intracellular)
   Genes: VIBHAR_02034 or VIBHAR_00051 or MetaCyc_GJCH_787_MONOMER or MetaCyc_GJCH_2024_MONOMER

9. phosphate:oxaloacetate carboxy-lyase (adding phosphate;phosphoenolpyruvate-forming) (MNXR4381_i), EC 4.1.1.31
   H(+) + oxaloacetate + phosphate <=> CO(2) + H2O + phosphoenolpyruvate  (intracellular)
   Genes: VIBHAR_00045 or VIBHAR_00597

10. oxaloacetate carboxy-lyase (pyruvate-forming) (MNXR3932_i), EC 1.1.1.38, 1.1.1.40, 4.1.1.-, 4.1.1.3
   H(+) + oxaloacetate <=> CO(2) + pyruvate  (intracellular)
   Genes: VIBHAR_03490 or VIBHAR_03491 or VIBHAR_03492 or MetaCyc_GJCH_3481_MONOMER or MetaCyc_GJCH_3482_MONOMER or MetaCyc_GJCH_3483_MONOMER

11. (S)-Malate:NADP+ oxidoreductase(oxaloacetate-decarboxylating) (MNXR3471_i), EC 1.1.1.38, 1.1.1.39, 1.1.1.40, 4.1.1.3
   CO(2) + pyruvate + NADPH <=> NADP(+) + (S)-malate  (intracellular)
   Genes: VIBHAR_00051 or MetaCyc_GJCH_787_MONOMER or MetaCyc_GJCH_2024_MONOMER

12. acetyl-CoA:glyoxylate C-acetyltransferase (thioester-hydrolysing, carboxymethyl-forming) (MNXR3388_i), EC 2.3.3.9, 4.1.3.2
   H2O + acetyl-CoA(4-) + glyoxylate <=> H(+) + CoA + (S)-malate  (intracellular)
   Genes: VIBHAR_01041 or VIBHAR_06695 or MetaCyc_GJCH_5680_MONOMER or MetaCyc_GJCH_1032_MONOMER

13. (S)-malate:NADP+ oxidoreductase (MNXR3468_i), EC 1.1.1.299, 1.1.1.82
   H(+) + oxaloacetate + NADPH <=> NADP(+) + (S)-malate  (intracellular)
   Genes: VIBHAR_00795 or MetaCyc_GJCH_787_MONOMER or MetaCyc_GJCH_2024_MONOMER

14. Acetaldehyde:NADP+ oxidoreductase (MNXR658_i), EC 1.2.1.3, 1.2.1.4, 1.2.1.5
   H2O + NADP(+) + acetaldehyde <=> 2 H(+) + acetate + NADPH  (intracellular)
   Genes: VIBHAR_02420 or VIBHAR_05501

15. Acetaldehyde:NAD+ oxidoreductase (MNXR657_i), EC 1.17.1.4, 1.2.1.18, 1.2.1.19, 1.2.1.21, 1.2.1.22, 1.2.1.24, 1.2.1.28, 1.2.1.3, 1.2.1.31, 1.2.1.32, 1.2.1.36, 1.2.1.39, 1.2.1.41, 1.2.1.46, 1.2.1.47, 1.2.1.48, 1.2.1.5, 1.2.1.69, 1.2.1.8, 1.5.1.12
   H2O + acetaldehyde + NAD(+) <=> 2 H(+) + NADH(2-) + acetate  (intracellular)
   Genes: VIBHAR_02420 or VIBHAR_05501 or MetaCyc_GJCH_4620_MONOMER or MetaCyc_GJCH_2410_MONOMER

16. ATP:acetate phosphotransferase (MNXR390_i), EC 2.7.2.1, 2.7.2.15
   acetyl phosphate(2-) + ADP <=> acetate + ATP  (intracellular)
   Genes: VIBHAR_02942 or MetaCyc_GJCH_2932_MONOMER

17. ATP:acetate adenylyltransferase (MNXR56306_i), EC 6.2.1.1
   H(+) + acetate + ATP <=> diphosphate(3-) + acetyl AMP  (intracellular)
   Genes: VIBHAR_00169 or VIBHAR_01635

18. acetyl adenylate:CoA acetyltransferase (MNXR56276_i), EC 6.2.1.1
   H(+) + AMP + acetyl-CoA(4-) <=> CoA + acetyl AMP  (intracellular)
   Genes: VIBHAR_00169 or VIBHAR_01635

19. diphosphate:acetate phosphotransferase (MNXR8294_i), EC 2.7.2.12
   acetyl phosphate(2-) + phosphate <=> diphosphate(3-) + acetate  (intracellular)
   Genes: VIBHAR_02942

20. Acetyl phosphate phosphohydrolase (MNXR461_i), EC 3.6.1.7
   H2O + acetyl phosphate(2-) <=> H(+) + acetate + phosphate  (intracellular)
   Genes: VIBHAR_02367

21. Acetate:CoA ligase (ADP-forming) (MNXR9724_i), EC 6.2.1.13
   CoA + acetate + ATP <=> acetyl-CoA(4-) + ADP + phosphate  (intracellular)
   Genes: VIBHAR_00169 or VIBHAR_01635 or MetaCyc_GJCH_168_MONOMER or MetaCyc_GJCH_1625_MONOMER

22. acetyl-CoA:3-methyl-2-oxobutanoate C-acetyltransferase (thioester-hydrolysing, carboxymethyl-forming) (MNXR3135_i), EC 2.3.3.13, 4.1.3.12
   H2O + acetyl-CoA(4-) + 3-methyl-2-oxobutanoate <=> H(+) + CoA + (2S)-2-isopropylmalate(2-)  (intracellular)
   Genes: VIBHAR_00817 or MetaCyc_GJCH_809_MONOMER

23. acetaldehyde:NAD+ oxidoreductase (CoA-acetylating) (MNXR353_i), EC 1.2.1.10
   H(+) + NADH(2-) + acetyl-CoA(4-) <=> CoA + acetaldehyde + NAD(+)  (intracellular)
   Genes: VIBHAR_03018 or MetaCyc_GJCH_4620_MONOMER

24. enzyme N6-(dihydrolipoyl)lysine:NAD+ oxidoreductase (MNXR60456_i), EC 1.8.1.4
   H(+) + NADH(2-) + Enzyme N6-(lipoyl)lysine <=> dihydrolipoylprotein + NAD(+)  (intracellular)
   Genes: VIBHAR_00037 or VIBHAR_03462 or VIBHAR_01355 or VIBHAR_01356 or VIBHAR_03463 or VIBHAR_03464 or VIBHAR_05553 or VIBHAR_05554 or VIBHAR_05555

25. (R)-Lactate:NAD+ oxidoreductase (MNXR3212_i), EC 1.1.1.28
   H(+) + NADH(2-) + pyruvate <=> (R)-lactate + NAD(+)  (intracellular)
   Genes: VIBHAR_05675 or VIBHAR_06767 or MetaCyc_GJCH_4661_MONOMER or MetaCyc_GJCH_5752_MONOMER

26. (R)-S-Lactoylglutathione hydrolase (MNXR2772_i), EC 3.1.2.6
   H(+) + (R)-lactate + glutathione <=> (R)-S-lactoylglutathionate(1-) + H2O  (intracellular)
   Genes: VIBHAR_03213 or MetaCyc_GJCH_3203_MONOMER

27. (R)-S-Lactoylglutathione methylglyoxal-lyase (isomerizing) (MNXR3231_i), EC 4.4.1.5
   methylglyoxal + glutathione <=> (R)-S-lactoylglutathionate(1-)  (intracellular)
   Genes: VIBHAR_02988 or VIBHAR_03060 or VIBHAR_05640 or VIBHAR_06584 or VIBHAR_06861 or MetaCyc_GJCH_3741_MONOMER or MetaCyc_GJCH_3788_MONOMER or MetaCyc_GJCH_4241_MONOMER or MetaCyc_GJCH_4626_MONOMER or MetaCyc_GJCH_5359_MONOMER or MetaCyc_GJCH_5569_MONOMER or MetaCyc_GJCH_5588_MONOMER or MetaCyc_GJCH_5602_MONOMER or MetaCyc_GJCH_5847_MONOMER

28. (S)-Lactate:NAD+ oxidoreductase (MNXR3215_i), EC 1.1.1.27
   H(+) + NADH(2-) + pyruvate <=> (S)-lactate + NAD(+)  (intracellular)
   Genes: MetaCyc_GJCH_787_MONOMER

29. (S)-lactaldehyde:NAD+ oxidoreductase (MNXR3204_i), EC 1.2.1.-, 1.2.1.21, 1.2.1.22
   H2O + (S)-lactaldehyde + NAD(+) <=> 2 H(+) + NADH(2-) + (S)-lactate  (intracellular)
   Genes: MetaCyc_GJCH_3597_MONOMER

30. acetyl-CoA:phosphate acetyltransferase (MNXR4502_i), EC 2.3.1.8
   CoA + acetyl phosphate(2-) <=> acetyl-CoA(4-) + phosphate  (intracellular)
   Genes: VIBHAR_02943 or MetaCyc_GJCH_2933_MONOMER

31. Acetyl-CoA:formate C-acetyltransferase (MNXR4175_i), EC 1.97.1.4, 2.3.1.54
   CoA + pyruvate <=> acetyl-CoA(4-) + formate  (intracellular)
   Genes: VIBHAR_01546 or VIBHAR_02963 or VIBHAR_00037 or VIBHAR_03462 or VIBHAR_03463 or VIBHAR_03464 or VIBHAR_05553 or VIBHAR_05554 or VIBHAR_05555 or MetaCyc_GJCH_1536_MONOMER or MetaCyc_GJCH_2953_MONOMER

32. Acetyl-CoA:carbon-dioxide ligase (ADP-forming) (MNXR358_i), EC 6.4.1.2
   H(+) + malonyl-CoA(5-) + ADP + phosphate <=> acetyl-CoA(4-) + ATP + bicarbonate  (intracellular)
   Genes: VIBHAR_00171 or VIBHAR_00172 or VIBHAR_03100 or VIBHAR_03221 or VIBHAR_06018

33. Pyruvate:carbon-dioxide ligase (ADP-forming) (MNXR4112_i), EC 6.4.1.1
   pyruvate + ATP + bicarbonate <=> H(+) + oxaloacetate + ADP + phosphate  (intracellular)
   Genes: VIBHAR_03490 or VIBHAR_03491 or VIBHAR_03492 or MetaCyc_GJCH_171_MONOMER

34. GTP:oxaloacetate carboxy-lyase (adding GTP;phosphoenolpyruvate-forming) (MNXR55831_i), EC 4.1.1.32
   H(+) + oxaloacetate + GTP <=> CO(2) + GDP(2-) + phosphoenolpyruvate  (intracellular)
   Genes: VIBHAR_00045 or VIBHAR_00597 or MetaCyc_GJCH_44_MONOMER or MetaCyc_GJCH_588_MONOMER

35. pyruvate:ferredoxin 2-oxidoreductase (CoA-acetylating) (MNXR56605_i), EC 1.2.7.-, 1.2.7.1
   H(+) + CO(2) + reduced ferredoxin + acetyl-CoA(4-) <=> CoA + oxidized ferredoxin + pyruvate  (intracellular)
   Genes: VIBHAR_00037 or VIBHAR_01546 or VIBHAR_02963 or VIBHAR_03462 or VIBHAR_03463 or VIBHAR_03464 or VIBHAR_05553 or VIBHAR_05554 or VIBHAR_05555

36. ATP:pyruvate 2-O-phosphotransferase (MNXR4545_i), EC 2.7.1.40
   pyruvate + ATP <=> H(+) + ADP + phosphoenolpyruvate  (intracellular)
   Genes: VIBHAR_00829 or VIBHAR_02874 or VIBHAR_01064 or VIBHAR_06517 or MetaCyc_GJCH_821_MONOMER or MetaCyc_GJCH_2864_MONOMER

37. ATP:pyruvate,water phosphotransferase (MNXR4414_i), EC 2.7.9.2
   H2O + pyruvate + ATP <=> 2 H(+) + AMP + phosphoenolpyruvate + phosphate  (intracellular)
   Genes: VIBHAR_06517 or VIBHAR_00829 or VIBHAR_02874 or MetaCyc_GJCH_5502_MONOMER

38. NTP:pyruvate O2-phosphotransferase (MNXR15015_i), EC 2.7.1.40
   pyruvate + ribonucleoside triphosphate <=> ribonucleoside diphosphate + phosphoenolpyruvate  (intracellular)
   Genes: VIBHAR_00829 or VIBHAR_02874 or VIBHAR_06517

39. ITP:oxaloacetate carboxy-lyase (adding ITP; phosphoenolpyruvate-forming) (MNXR57656_i), EC 4.1.1.32, 4.1.1.49
   H(+) + CO(2) + phosphoenolpyruvate + IDP <=> ITP(3-) + oxaloacetate  (intracellular)
   Genes: VIBHAR_00045 or VIBHAR_00597

40. diphosphate:oxaloacetate carboxy-lyase (transphosphorylating;phosphoenolpyruvate-forming) (MNXR6073_i), EC 4.1.1.38
   CO(2) + phosphoenolpyruvate + phosphate <=> diphosphate(3-) + oxaloacetate  (intracellular)
   Genes: MetaCyc_GJCH_44_MONOMER or MetaCyc_GJCH_588_MONOMER

41. Succinate:ubiquinone oxidoreductase (MNXR35686_i), EC 1.3.5.1
   succinate(2-) + Ubiquinone <=> Ubiquinol + fumarate(2-)  (intracellular)
   Genes: VIBHAR_00131 or VIBHAR_00132 or VIBHAR_00133 or VIBHAR_00134 or VIBHAR_01351 or VIBHAR_01352 or VIBHAR_01353 or VIBHAR_01354 or VIBHAR_05539